A KEGG organism pathway
Organism: Thermochromatium tepidum (Prokaryotes > Bacteria > other Gammaproteobacteria > Thermochromatium) (part 2 of 6)
The steps and any description are KEGG's general ones. This genome's genes are matched to them by orthology.

## Reaction sequence 10
Step 4: 4-(Cytidine 5'-diphospho)-2-C-methyl-D-erythritol <=> 2-Phospho-4-(cytidine 5'-diphospho)-2-C-methyl-D-erythritol. 4-(Cytidine 5'-diphospho)-2-C-methyl-D-erythritol + ATP <=> 2-Phospho-4-(cytidine 5'-diphospho)-2-C-methyl-D-erythritol + ADP (R05634, EC 2.7.1.148). Catalysed by 4-diphosphocytidyl-2-C-methyl-D-erythritol kinase: ispE (E6P07_08350).
Step 5: 2-Phospho-4-(cytidine 5'-diphospho)-2-C-methyl-D-erythritol <=> 2-C-Methyl-D-erythritol 2,4-cyclodiphosphate. 2-Phospho-4-(cytidine 5'-diphospho)-2-C-methyl-D-erythritol <=> 2-C-Methyl-D-erythritol 2,4-cyclodiphosphate + CMP (R05637, EC 4.6.1.12). Catalysed by 2-C-methyl-D-erythritol 2,4-cyclodiphosphate synthase: ispF (E6P07_12375).
Step 6: 2-C-Methyl-D-erythritol 2,4-cyclodiphosphate <=> 1-Hydroxy-2-methyl-2-butenyl 4-diphosphate. 2-C-Methyl-D-erythritol 2,4-cyclodiphosphate + 2 Reduced ferredoxin <=> 1-Hydroxy-2-methyl-2-butenyl 4-diphosphate + H2O + 2 Oxidized ferredoxin (R08689, EC 1.17.7.1). Catalysed by (E)-4-hydroxy-3-methylbut-2-enyl-diphosphate synthase: ispG (E6P07_08930). Alternatively: 1-Hydroxy-2-methyl-2-butenyl 4-diphosphate + H2O + Oxidized flavodoxin <=> 2-C-Methyl-D-erythritol 2,4-cyclodiphosphate + Reduced flavodoxin (R10859, EC 1.17.7.3). Catalysed by (E)-4-hydroxy-3-methylbut-2-enyl-diphosphate synthase: ispG.
Step 7: 1-Hydroxy-2-methyl-2-butenyl 4-diphosphate <=> Isopentenyl diphosphate. 1-Hydroxy-2-methyl-2-butenyl 4-diphosphate + 2 Reduced ferredoxin + 2 H+ <=> Isopentenyl diphosphate + 2 Oxidized ferredoxin + H2O (R05884, EC 1.17.7.4). Catalysed by 4-hydroxy-3-methylbut-2-en-1-yl diphosphate reductase: ispH (E6P07_06600).
Step 8: Isopentenyl diphosphate <=> Dimethylallyl diphosphate (R01123, EC 5.3.3.2). Catalysed by isopentenyl-diphosphate Delta-isomerase: E6P07_01835.

## Reaction sequence 11
Step 1: ADP <=> dADP. dADP + Thioredoxin disulfide + H2O <=> Thioredoxin + ADP (R02017, EC 1.17.4.1). Catalysed by ribonucleoside-diphosphate reductase alpha chain: E6P07_08705; ribonucleoside-diphosphate reductase beta chain: E6P07_08670.
Step 2: dADP <=> dATP. ATP + dADP <=> ADP + dATP (R01137, EC 2.7.4.6). Catalysed by nucleoside-diphosphate kinase: E6P07_05915.
Step 3: New starting compound: GDP <=> dGDP. dGDP + Thioredoxin disulfide + H2O <=> GDP + Thioredoxin (R02019, EC 1.17.4.1). Catalysed by ribonucleoside-diphosphate reductase alpha chain: E6P07_08705; ribonucleoside-diphosphate reductase beta chain: E6P07_08670.
Step 4: dGDP <=> dGTP. ATP + dGDP <=> ADP + dGTP (R01857, EC 2.7.4.6). Catalysed by nucleoside-diphosphate kinase: E6P07_05915.
Step 5: New starting compound: CDP <=> dCDP. dCDP + Thioredoxin disulfide + H2O <=> Thioredoxin + CDP (R02024, EC 1.17.4.1). Catalysed by ribonucleoside-diphosphate reductase alpha chain: E6P07_08705; ribonucleoside-diphosphate reductase beta chain: E6P07_08670.
Step 6: dCDP <=> dCTP. ATP + dCDP <=> ADP + dCTP (R02326, EC 2.7.4.6). Catalysed by nucleoside-diphosphate kinase: E6P07_05915.
Step 7: New starting compound: UDP <=> dUDP. dUDP + Thioredoxin disulfide + H2O <=> Thioredoxin + UDP (R02018, EC 1.17.4.1). Catalysed by ribonucleoside-diphosphate reductase alpha chain: E6P07_08705; ribonucleoside-diphosphate reductase beta chain: E6P07_08670.
Step 8: dUDP <=> dUTP. ATP + dUDP <=> ADP + dUTP (R02331, EC 2.7.4.6). Catalysed by nucleoside-diphosphate kinase: E6P07_05915.

## Reaction sequence 12
Step 1: L-Glutamyl-tRNA(Glu) <=> (S)-4-Amino-5-oxopentanoate. Reaction R04109 (E6P07_08360), as in step 2 of reaction sequence 5.
Step 2: (S)-4-Amino-5-oxopentanoate <=> 5-Aminolevulinate. Reaction R02272 (hemL), as in step 3 of reaction sequence 5.
Step 3: 5-Aminolevulinate <=> Porphobilinogen. Reaction R00036 (hemB), as in step 4 of reaction sequence 5.
Step 4: Porphobilinogen <=> Hydroxymethylbilane. Reaction R00084 (hemC), as in step 5 of reaction sequence 5.
Step 5: Hydroxymethylbilane <=> Uroporphyrinogen III. Reaction R03165 (E6P07_01250), as in step 6 of reaction sequence 5.
Step 6: Uroporphyrinogen III <=> Precorrin 2. 2 S-Adenosyl-L-methionine + Uroporphyrinogen III <=> 2 S-Adenosyl-L-homocysteine + Precorrin 2 (R03194, EC 2.1.1.107). Catalysed by uroporphyrin-III C-methyltransferase / precorrin-2 dehydrogenase / sirohydrochlorin ferrochelatase: cobA (E6P07_07395).
Step 7: Precorrin 2 <=> Sirohydrochlorin. Precorrin 2 + NAD+ <=> Sirohydrochlorin + NADH + H+ (R03947, EC 1.3.1.76). Catalysed by uroporphyrin-III C-methyltransferase / precorrin-2 dehydrogenase / sirohydrochlorin ferrochelatase: cobA.
Step 8: Sirohydrochlorin <=> Siroheme. Siroheme + 2 H+ <=> Fe2+ + Sirohydrochlorin (R02864, EC 4.99.1.4). Catalysed by uroporphyrin-III C-methyltransferase / precorrin-2 dehydrogenase / sirohydrochlorin ferrochelatase: cobA.

## Reaction sequence 13
Step 1: GTP <=> Formamidopyrimidine nucleoside triphosphate. Reaction R00428 (E6P07_11720), as in step 1 of reaction sequence 2.
Step 2: Formamidopyrimidine nucleoside triphosphate <=> 2,5-Diaminopyrimidine nucleoside triphosphate. Reaction R05046 (E6P07_11720), as in step 2 of reaction sequence 2.
Step 3: 2,5-Diaminopyrimidine nucleoside triphosphate <=> 2,5-Diamino-6-(5'-triphosphoryl-3',4'-trihydroxy-2'-oxopentyl)-amino-4-oxopyrimidine. Reaction R05048 (E6P07_11720), as in step 3 of reaction sequence 2.
Step 4: 2,5-Diamino-6-(5'-triphosphoryl-3',4'-trihydroxy-2'-oxopentyl)-amino-4-oxopyrimidine <=> 7,8-Dihydroneopterin 3'-triphosphate. Reaction R04639 (E6P07_11720), as in step 4 of reaction sequence 2.
Step 5: 7,8-Dihydroneopterin 3'-triphosphate <=> 6-Carboxy-5,6,7,8-tetrahydropterin. 7,8-Dihydroneopterin 3'-triphosphate + H2O <=> 6-Carboxy-5,6,7,8-tetrahydropterin + Acetaldehyde + Triphosphate (R09959, EC 4.1.2.50). Catalysed by 6-pyruvoyltetrahydropterin/6-carboxytetrahydropterin synthase: E6P07_09200, E6P07_11845.
Step 6: 6-Carboxy-5,6,7,8-tetrahydropterin <=> 7-Carboxy-7-carbaguanine. 6-Carboxy-5,6,7,8-tetrahydropterin <=> 7-Carboxy-7-carbaguanine + Ammonia (R10002, EC 4.3.99.3). Catalysed by 7-carboxy-7-deazaguanine synthase: queE (E6P07_11840).
Step 7: 7-Carboxy-7-carbaguanine <=> 7-Cyano-7-carbaguanine. 2 ATP + Ammonia + 7-Carboxy-7-carbaguanine <=> 2 AMP + 2 Diphosphate + 7-Cyano-7-carbaguanine (R09978, EC 6.3.4.20). Catalysed by 7-cyano-7-deazaguanine synthase: queC (E6P07_11850).
Step 8: 7-Cyano-7-carbaguanine <=> 7-Aminomethyl-7-carbaguanine. 7-Aminomethyl-7-carbaguanine + 2 NADP+ <=> 7-Cyano-7-carbaguanine + 2 NADPH + 2 H+ (R07605, EC 1.7.1.13). Catalysed by 7-cyano-7-deazaguanine reductase: queF (E6P07_00630).

## Reaction sequence 14
Step 1: Phosphoenolpyruvate + D-Erythrose 4-phosphate <=> 2-Dehydro-3-deoxy-D-arabino-heptonate 7-phosphate. Phosphoenolpyruvate + D-Erythrose 4-phosphate + H2O <=> 2-Dehydro-3-deoxy-D-arabino-heptonate 7-phosphate + Orthophosphate (R01826, EC 2.5.1.54). Catalysed by 3-deoxy-7-phosphoheptulonate synthase: E6P07_04715.
Step 2: 2-Dehydro-3-deoxy-D-arabino-heptonate 7-phosphate <=> 3-Dehydroquinate. 2-Dehydro-3-deoxy-D-arabino-heptonate 7-phosphate <=> 3-Dehydroquinate + Orthophosphate (R03083, EC 4.2.3.4). Catalysed by 3-dehydroquinate synthase: aroB (E6P07_12145).
Step 3: 3-Dehydroquinate <=> 3-Dehydroshikimate. 3-Dehydroquinate <=> 3-Dehydroshikimate + H2O (R03084, EC 4.2.1.10). Catalysed by 3-dehydroquinate dehydratase II: aroQ (E6P07_09125).
Step 4: 3-Dehydroshikimate <=> Shikimate. Shikimate + NADP+ <=> 3-Dehydroshikimate + NADPH + H+ (R02413, EC 1.1.1.25). Catalysed by shikimate dehydrogenase: aroE (E6P07_12685).
Step 5: Shikimate <=> Shikimate 3-phosphate. ATP + Shikimate <=> ADP + Shikimate 3-phosphate (R02412, EC 2.7.1.71). Catalysed by shikimate kinase: aroK (E6P07_12140).
Step 6: Shikimate 3-phosphate <=> 5-O-(1-Carboxyvinyl)-3-phosphoshikimate. Phosphoenolpyruvate + Shikimate 3-phosphate <=> Orthophosphate + 5-O-(1-Carboxyvinyl)-3-phosphoshikimate (R03460, EC 2.5.1.19). Catalysed by 3-phosphoshikimate 1-carboxyvinyltransferase: aroA (E6P07_08635).
Step 7: 5-O-(1-Carboxyvinyl)-3-phosphoshikimate <=> Chorismate. 5-O-(1-Carboxyvinyl)-3-phosphoshikimate <=> Chorismate + Orthophosphate (R01714, EC 4.2.3.5). Catalysed by chorismate synthase: aroC (E6P07_00925).

## Reaction sequence 15
Step 1: Oxaloacetate + Acetyl-CoA <=> Citrate. Citrate + CoA <=> Acetyl-CoA + H2O + Oxaloacetate (R00351, EC 2.3.3.1, 2.3.3.5). Catalysed by citrate synthase: E6P07_03640, E6P07_12105; 2-methylcitrate synthase: prpC (E6P07_13480).
Step 2: Citrate <=> Isocitrate. Citrate <=> cis-Aconitate + H2O (R01325, EC 4.2.1.3). Catalysed by aconitate hydratase: acnA (E6P07_06720). Then: Isocitrate <=> cis-Aconitate + H2O (R01900, EC 4.2.1.3). Catalysed by aconitate hydratase: acnA. Alternatively: Citrate <=> Isocitrate (R01324, EC 4.2.1.3). Catalysed by aconitate hydratase: acnA.
Step 3: Isocitrate <=> 2-Oxoglutarate. Isocitrate + NADP+ <=> Oxalosuccinate + NADPH + H+ (R01899, EC 1.1.1.42). Catalysed by isocitrate dehydrogenase: E6P07_06375. Then: Oxalosuccinate <=> 2-Oxoglutarate + CO2 (R00268, EC 1.1.1.42). Catalysed by isocitrate dehydrogenase: E6P07_06375. Alternatively: Isocitrate + NADP+ <=> 2-Oxoglutarate + CO2 + NADPH + H+ (R00267, EC 1.1.1.42). Catalysed by isocitrate dehydrogenase: E6P07_06375.

## Reaction sequence 16
Step 1: D-Fructose 6-phosphate <=> D-Glucosamine 6-phosphate. L-Glutamine + D-Fructose 6-phosphate <=> L-Glutamate + D-Glucosamine 6-phosphate (R00768, EC 2.6.1.16). Catalysed by glutamine---fructose-6-phosphate transaminase (isomerizing): glmS (E6P07_12625).
Step 2: D-Glucosamine 6-phosphate <=> alpha-D-Glucosamine 1-phosphate. alpha-D-Glucosamine 1-phosphate <=> D-Glucosamine 6-phosphate (R02060, EC 5.4.2.10). Catalysed by phosphoglucosamine mutase: glmM (E6P07_00550).
Step 3: alpha-D-Glucosamine 1-phosphate <=> N-Acetyl-alpha-D-glucosamine 1-phosphate. Acetyl-CoA + alpha-D-Glucosamine 1-phosphate <=> CoA + N-Acetyl-alpha-D-glucosamine 1-phosphate (R05332, EC 2.3.1.157). Catalysed by bifunctional UDP-N-acetylglucosamine pyrophosphorylase / glucosamine-1-phosphate N-acetyltransferase: glmU (E6P07_12225).
Step 4: N-Acetyl-alpha-D-glucosamine 1-phosphate <=> UDP-N-acetyl-alpha-D-glucosamine. UTP + N-Acetyl-alpha-D-glucosamine 1-phosphate <=> Diphosphate + UDP-N-acetyl-alpha-D-glucosamine (R00416, EC 2.7.7.23). Catalysed by bifunctional UDP-N-acetylglucosamine pyrophosphorylase / glucosamine-1-phosphate N-acetyltransferase: glmU.
Step 5: UDP-N-acetyl-alpha-D-glucosamine <=> UDP-N-acetyl-3-(1-carboxyvinyl)-D-glucosamine. Phosphoenolpyruvate + UDP-N-acetyl-alpha-D-glucosamine <=> UDP-N-acetyl-3-(1-carboxyvinyl)-D-glucosamine + Orthophosphate (R00660, EC 2.5.1.7). Catalysed by UDP-N-acetylglucosamine 1-carboxyvinyltransferase: murA (E6P07_10670).
Step 6: UDP-N-acetyl-3-(1-carboxyvinyl)-D-glucosamine <=> UDP-N-acetylmuramate. UDP-N-acetylmuramate + NAD+ <=> UDP-N-acetyl-3-(1-carboxyvinyl)-D-glucosamine + NADH + H+ (R03191, EC 1.3.1.98). Catalysed by UDP-N-acetylmuramate dehydrogenase: murB (E6P07_01980). Alternatively: UDP-N-acetylmuramate + NADP+ <=> UDP-N-acetyl-3-(1-carboxyvinyl)-D-glucosamine + NADPH + H+ (R03192, EC 1.3.1.98). Catalysed by UDP-N-acetylmuramate dehydrogenase: murB.

## Reaction sequence 17
Step 1: Chorismate <=> Anthranilate. Chorismate + Ammonia <=> Anthranilate + Pyruvate + H2O (R00985, EC 4.1.3.27). Catalysed by anthranilate synthase component I: E6P07_13030; anthranilate synthase component II: E6P07_02755. Alternatively: Chorismate + L-Glutamine <=> Anthranilate + Pyruvate + L-Glutamate (R00986, EC 4.1.3.27). Catalysed by anthranilate synthase component I: E6P07_13030; anthranilate synthase component II: E6P07_02755.
Step 2: Anthranilate <=> N-(5-Phospho-D-ribosyl)anthranilate. N-(5-Phospho-D-ribosyl)anthranilate + Diphosphate <=> Anthranilate + 5-Phospho-alpha-D-ribose 1-diphosphate (R01073, EC 2.4.2.18). Catalysed by anthranilate phosphoribosyltransferase: trpD (E6P07_02760).
Step 3: N-(5-Phospho-D-ribosyl)anthranilate <=> 1-(2-Carboxyphenylamino)-1-deoxy-D-ribulose 5-phosphate (R03509, EC 5.3.1.24). Catalysed by phosphoribosylanthranilate isomerase: E6P07_06630.
Step 4: 1-(2-Carboxyphenylamino)-1-deoxy-D-ribulose 5-phosphate <=> Indoleglycerol phosphate. 1-(2-Carboxyphenylamino)-1-deoxy-D-ribulose 5-phosphate <=> Indoleglycerol phosphate + CO2 + H2O (R03508, EC 4.1.1.48). Catalysed by indole-3-glycerol phosphate synthase: trpC (E6P07_02765).
Step 5: Indoleglycerol phosphate <=> L-Tryptophan. L-Serine + Indoleglycerol phosphate <=> L-Tryptophan + D-Glyceraldehyde 3-phosphate + H2O (R02722, EC 4.2.1.20). Catalysed by tryptophan synthase alpha chain: E6P07_06620; tryptophan synthase beta chain: trpB (E6P07_06625); tryptophan synthase beta chain: E6P07_08510.

## Reaction sequence 18
Step 1: L-Glutamate <=> N-Acetyl-L-glutamate. Acetyl-CoA + L-Glutamate <=> CoA + N-Acetyl-L-glutamate (R00259, EC 2.3.1.1). Catalysed by glutamate N-acetyltransferase / amino-acid N-acetyltransferase: argJ (E6P07_02025); amino-acid N-acetyltransferase: E6P07_09170.
Step 2: N-Acetyl-L-glutamate <=> N-Acetyl-L-glutamate 5-phosphate. ATP + N-Acetyl-L-glutamate <=> ADP + N-Acetyl-L-glutamate 5-phosphate (R02649, EC 2.7.2.8). Catalysed by acetylglutamate kinase: argB (E6P07_10080).
Step 3: N-Acetyl-L-glutamate 5-phosphate <=> N-Acetyl-L-glutamate 5-semialdehyde. N-Acetyl-L-glutamate 5-semialdehyde + Orthophosphate + NADP+ <=> N-Acetyl-L-glutamate 5-phosphate + NADPH + H+ (R03443, EC 1.2.1.38). Catalysed by N-acetyl-gamma-glutamyl-phosphate reductase: E6P07_13530.
Step 4: N-Acetyl-L-glutamate 5-semialdehyde <=> N-Acetylornithine. N-Acetylornithine + 2-Oxoglutarate <=> N-Acetyl-L-glutamate 5-semialdehyde + L-Glutamate (R02283, EC 2.6.1.11). Catalysed by acetylornithine/N-succinyldiaminopimelate aminotransferase: E6P07_05300.
Step 5: N-Acetylornithine <=> L-Ornithine. N-Acetylornithine + H2O <=> Acetate + L-Ornithine (R00669, EC 3.5.1.16). Catalysed by acetylornithine deacetylase: argE (E6P07_10640). Alternatively: N-Acetylornithine + L-Glutamate <=> L-Ornithine + N-Acetyl-L-glutamate (R02282, EC 2.3.1.35). Catalysed by glutamate N-acetyltransferase / amino-acid N-acetyltransferase: argJ.

## Reaction sequence 19 (genes listed for only part of it)
Step 1: Geranylgeranyl diphosphate <=> Prephytoene diphosphate. 2 Geranylgeranyl diphosphate <=> Diphosphate + Prephytoene diphosphate (R02065, EC 2.5.1.32). Catalysed by 15-cis-phytoene synthase: E6P07_01710.
Step 2: Prephytoene diphosphate <=> 15-cis-Phytoene. Prephytoene diphosphate <=> Diphosphate + 15-cis-Phytoene (R04218, EC 2.5.1.32). Catalysed by 15-cis-phytoene synthase: E6P07_01710.
Step 3: 15-cis-Phytoene <=> 15,9'-dicis-Phytofluene. Reaction R09653. No gene is listed for this step.
Step 4: 15,9'-dicis-Phytofluene <=> 9,15,9'-tricis-zeta-Carotene. Reaction R09654. No gene is listed for this step.
Step 5: 9,15,9'-tricis-zeta-Carotene <=> 9,9'-dicis-zeta-Carotene. Reaction R09655. No gene is listed for this step.
Step 6: 9,9'-dicis-zeta-Carotene <=> 7,9,9'-tricis-Neurosporene. Reaction R09656. No gene is listed for this step.
Step 7: 7,9,9'-tricis-Neurosporene <=> 7,9,7',9'-tetracis-Lycopene. Reaction R09658. No gene is listed for this step.
Step 8: 7,9,7',9'-tetracis-Lycopene <=> Lycopene. Reaction R07512. No gene is listed for this step.
Step 9: From the product of step 2: 15-cis-Phytoene <=> all-trans-Phytofluene. 15-cis-Phytoene + Acceptor <=> all-trans-Phytofluene + Reduced acceptor (R09692, EC 1.3.99.28, 1.3.99.29, 1.3.99.31). Catalysed by phytoene desaturase: crtI (E6P07_01705).
Step 10: all-trans-Phytofluene <=> all-trans-zeta-Carotene. all-trans-Phytofluene + Acceptor <=> all-trans-zeta-Carotene + Reduced acceptor (R04787, EC 1.3.99.28, 1.3.99.29, 1.3.99.31). Catalysed by phytoene desaturase: crtI.
Step 11: all-trans-zeta-Carotene <=> all-trans-Neurosporene. all-trans-zeta-Carotene + Reduced acceptor + Oxygen <=> all-trans-Neurosporene + 2 H2O + Acceptor (R04798, EC 1.3.99.26, 1.3.99.28, 1.3.99.31). Catalysed by phytoene desaturase: crtI.
Step 12: all-trans-Neurosporene <=> Lycopene. all-trans-Neurosporene + Reduced acceptor + Oxygen <=> Lycopene + Acceptor + 2 H2O (R04800, EC 1.3.99.26, 1.3.99.31). Catalysed by phytoene desaturase: crtI.

## Reaction sequence 20
Step 1: UDP <=> dUDP. Reaction R02018 (E6P07_08705, E6P07_08670), as in step 7 of reaction sequence 11.
Step 2: dUDP <=> dUTP. Reaction R02331 (E6P07_05915), as in step 8 of reaction sequence 11.
Step 3: dUTP <=> dUMP. dUTP + H2O <=> dUMP + Diphosphate (R02100, EC 3.6.1.23). Catalysed by dUTP diphosphatase: E6P07_10085.
Step 4: dUMP <=> dTMP. dUMP + 5,10-Methylenetetrahydrofolate <=> Dihydrofolate + dTMP (R02101, EC 2.1.1.45). Catalysed by thymidylate synthase: E6P07_09160.
Step 5: dTMP <=> dTDP. ATP + dTMP <=> ADP + dTDP (R02094, EC 2.7.4.9). Catalysed by dTMP kinase: E6P07_09015.
Step 6: dTDP <=> dTTP. ATP + dTDP <=> ADP + dTTP (R02093, EC 2.7.4.6). Catalysed by nucleoside-diphosphate kinase: E6P07_05915.

## Reaction sequence 21
Step 1: Lycopene <=> 1-Hydroxy-1,2-dihydrolycopene. Lycopene + H2O <=> 1-Hydroxy-1,2-dihydrolycopene (R07519, EC 4.2.1.131). Catalysed by carotenoid 1,2-hydratase: E6P07_01715.
Step 2: 1-Hydroxy-1,2-dihydrolycopene <=> 3,4-Dehydrorhodopin. 1-Hydroxy-1,2-dihydrolycopene + Acceptor <=> 3,4-Dehydrorhodopin + Reduced acceptor (R07520, EC 1.3.99.27). Catalysed by 1-hydroxycarotenoid 3,4-desaturase: crtI (E6P07_01720).
Step 3: 3,4-Dehydrorhodopin <=> Anhydrorhodovibrin. 3,4-Dehydrorhodopin + S-Adenosyl-L-methionine <=> Anhydrorhodovibrin + S-Adenosyl-L-homocysteine (R07521, EC 2.1.1.210). Catalysed by demethylspheroidene O-methyltransferase: E6P07_01730.
Step 4: Anhydrorhodovibrin <=> Rhodovibrin. Anhydrorhodovibrin + H2O <=> Rhodovibrin (R07522, EC 4.2.1.131). Catalysed by carotenoid 1,2-hydratase: E6P07_01715.
Step 5: Rhodovibrin <=> Hydroxyspirilloxanthin (R07523, EC 1.3.99.27). Catalysed by 1-hydroxycarotenoid 3,4-desaturase: crtI.
Step 6: Hydroxyspirilloxanthin <=> Spirilloxanthin. Hydroxyspirilloxanthin + S-Adenosyl-L-methionine <=> Spirilloxanthin + S-Adenosyl-L-homocysteine (R07524, EC 2.1.1.210). Catalysed by demethylspheroidene O-methyltransferase: E6P07_01730.

## Reaction sequence 22
Step 1: UMP <=> UDP. ATP + UMP <=> ADP + UDP (R00158, EC 2.7.4.22). Catalysed by uridylate kinase: pyrH (E6P07_00095).
Step 2: UDP <=> UTP. ATP + UDP <=> ADP + UTP (R00156, EC 2.7.4.6). Catalysed by nucleoside-diphosphate kinase: E6P07_05915.
Step 3: UTP <=> CTP. ATP + UTP + Ammonia <=> ADP + Orthophosphate + CTP (R00571, EC 6.3.4.2). Catalysed by CTP synthase: E6P07_12400. Alternatively: ATP + UTP + L-Glutamine + H2O <=> ADP + Orthophosphate + CTP + L-Glutamate (R00573, EC 6.3.4.2). Catalysed by CTP synthase: E6P07_12400.
Step 4: CTP <=> CDP. ATP + CDP <=> ADP + CTP (R00570, EC 2.7.4.6). Catalysed by nucleoside-diphosphate kinase: E6P07_05915.

## Reaction sequence 23
Step 1: beta-D-Glucose 6-phosphate <=> D-Glucono-1,5-lactone 6-phosphate. beta-D-Glucose 6-phosphate + NADP+ <=> D-Glucono-1,5-lactone 6-phosphate + NADPH + H+ (R02736, EC 1.1.1.363, 1.1.1.49). Catalysed by glucose-6-phosphate 1-dehydrogenase: E6P07_02095. Alternatively: beta-D-Glucose 6-phosphate + NAD+ <=> D-Glucono-1,5-lactone 6-phosphate + NADH + H+ (R10907, EC 1.1.1.363). Catalysed by glucose-6-phosphate 1-dehydrogenase: E6P07_02095.
Step 2: D-Glucono-1,5-lactone 6-phosphate <=> 6-Phospho-D-gluconate. D-Glucono-1,5-lactone 6-phosphate + H2O <=> 6-Phospho-D-gluconate (R02035, EC 3.1.1.31). Catalysed by 6-phosphogluconolactonase: pgl (E6P07_04795).
Step 3: 6-Phospho-D-gluconate <=> D-Ribulose 5-phosphate. 6-Phospho-D-gluconate + NADP+ <=> D-Ribulose 5-phosphate + CO2 + NADPH + H+ (R01528, EC 1.1.1.44). Catalysed by 6-phosphogluconate dehydrogenase: gnd (E6P07_09305). Alternatively: 6-Phospho-D-gluconate + NAD+ <=> D-Ribulose 5-phosphate + CO2 + NADH + H+ (R10221, EC 1.1.1.343). Catalysed by 6-phosphogluconate dehydrogenase: gnd.

## Reaction sequence 24
Step 1: L-Aspartate <=> Iminoaspartate. L-Aspartate + Oxygen <=> Iminoaspartate + Hydrogen peroxide (R00481, EC 1.4.3.16). Catalysed by L-aspartate oxidase: nadB (E6P07_00750).
Step 2: Iminoaspartate <=> Quinolinate. Quinolinate + 2 H2O + Orthophosphate <=> Iminoaspartate + Glycerone phosphate (R04292, EC 2.5.1.72). Catalysed by quinolinate synthase: nadA (E6P07_00240).
Step 3: Quinolinate <=> Nicotinate D-ribonucleotide. Nicotinate D-ribonucleotide + Diphosphate + CO2 <=> Quinolinate + 5-Phospho-alpha-D-ribose 1-diphosphate (R03348, EC 2.4.2.19). Catalysed by nicotinate-nucleotide pyrophosphorylase (carboxylating): E6P07_01595.
Step 4: Nicotinate D-ribonucleotide <=> Deamino-NAD+. ATP + Nicotinate D-ribonucleotide <=> Diphosphate + Deamino-NAD+ (R03005, EC 2.7.7.18). Catalysed by nicotinate-nucleotide adenylyltransferase: nadD (E6P07_00870).
Step 5: Deamino-NAD+ <=> NAD+. ATP + Deamino-NAD+ + L-Glutamine + H2O <=> AMP + Diphosphate + NAD+ + L-Glutamate (R00257, EC 6.3.5.1). Catalysed by NAD+ synthase (glutamine-hydrolysing): E6P07_11610.

## Reaction sequence 25
Step 1: L-Valine <=> 3-Methyl-2-oxobutanoic acid. Reaction R01214 (E6P07_00685), as in step 5 of reaction sequence 3.
Step 2: 3-Methyl-2-oxobutanoic acid <=> 2-Dehydropantoate. 5,10-Methylenetetrahydrofolate + 3-Methyl-2-oxobutanoic acid + H2O <=> Tetrahydrofolate + 2-Dehydropantoate (R01226, EC 2.1.2.11). Catalysed by 3-methyl-2-oxobutanoate hydroxymethyltransferase: panB (E6P07_02685).
Step 3: 2-Dehydropantoate <=> (R)-Pantoate. (R)-Pantoate + NADP+ <=> 2-Dehydropantoate + NADPH + H+ (R02472, EC 1.1.1.169). Catalysed by 2-dehydropantoate 2-reductase: E6P07_03405.
Step 4: New starting compound: L-Aspartate <=> beta-Alanine. L-Aspartate <=> beta-Alanine + CO2 (R00489, EC 4.1.1.11). Catalysed by aspartate 1-decarboxylase: panD (E6P07_02085).
Step 5: (R)-Pantoate + beta-Alanine <=> Pantothenate. ATP + (R)-Pantoate + beta-Alanine <=> AMP + Diphosphate + Pantothenate (R02473, EC 6.3.2.1). Catalysed by pantoate--beta-alanine ligase: E6P07_02690.

## Reaction sequence 26
Step 1: Pantothenate <=> D-4'-Phosphopantothenate. ATP + Pantothenate <=> ADP + D-4'-Phosphopantothenate (R03018, EC 2.7.1.33). Catalysed by type III pantothenate kinase: E6P07_13110.
Step 2: D-4'-Phosphopantothenate <=> (R)-4'-Phosphopantothenoyl-L-cysteine. CTP + D-4'-Phosphopantothenate + L-Cysteine <=> CMP + Diphosphate + (R)-4'-Phosphopantothenoyl-L-cysteine (R04231, EC 6.3.2.5). Catalysed by phosphopantothenoylcysteine decarboxylase / phosphopantothenate---cysteine ligase: coaBC (E6P07_10090).
Step 3: (R)-4'-Phosphopantothenoyl-L-cysteine <=> Pantetheine 4'-phosphate. (R)-4'-Phosphopantothenoyl-L-cysteine <=> Pantetheine 4'-phosphate + CO2 (R03269, EC 4.1.1.36). Catalysed by phosphopantothenoylcysteine decarboxylase / phosphopantothenate---cysteine ligase: coaBC.
Step 4: Pantetheine 4'-phosphate <=> Dephospho-CoA. ATP + Pantetheine 4'-phosphate <=> Diphosphate + Dephospho-CoA (R03035, EC 2.7.7.3). Catalysed by pantetheine-phosphate adenylyltransferase: coaD (E6P07_10870).
Step 5: Dephospho-CoA <=> CoA. ATP + Dephospho-CoA <=> ADP + CoA (R00130, EC 2.7.1.24). Catalysed by dephospho-CoA kinase: E6P07_02715.

## Reaction sequence 27
Step 1: Pimeloyl-[acyl-carrier protein] <=> 8-Amino-7-oxononanoate. Pimeloyl-[acyl-carrier protein] + L-Alanine <=> 8-Amino-7-oxononanoate + Acyl-carrier protein + CO2 (R10124, EC 2.3.1.47). Catalysed by 8-amino-7-oxononanoate synthase: bioF (E6P07_04520).
Step 2: New starting compound: Pimeloyl-CoA <=> 8-Amino-7-oxononanoate. Pimeloyl-CoA + L-Alanine <=> 8-Amino-7-oxononanoate + CoA + CO2 (R03210, EC 2.3.1.47). Catalysed by 8-amino-7-oxononanoate synthase: bioF.
Step 3: 8-Amino-7-oxononanoate <=> 7,8-Diaminononanoate. S-Adenosyl-L-methionine + 8-Amino-7-oxononanoate <=> S-Adenosyl-4-methylthio-2-oxobutanoate + 7,8-Diaminononanoate (R03231, EC 2.6.1.62). Catalysed by adenosylmethionine---8-amino-7-oxononanoate aminotransferase: bioA (E6P07_09615).
Step 4: 7,8-Diaminononanoate <=> Dethiobiotin. ATP + 7,8-Diaminononanoate + CO2 <=> ADP + Orthophosphate + Dethiobiotin (R03182, EC 6.3.3.3). Catalysed by dethiobiotin synthetase: bioD (E6P07_04505).
Step 5: Dethiobiotin <=> Biotin. Dethiobiotin + Sulfur donor + 2 S-Adenosyl-L-methionine + 2 e- + 2 H+ <=> Biotin + 2 L-Methionine + 2 5'-Deoxyadenosine (R01078, EC 2.8.1.6). Catalysed by biotin synthase: bioB (E6P07_04525), E6P07_07730.

## Reaction sequence 28
Step 1: GTP <=> (8S)-3',8-Cyclo-7,8-dihydroguanosine 5'-triphosphate. GTP + S-Adenosyl-L-methionine + Reduced acceptor <=> (8S)-3',8-Cyclo-7,8-dihydroguanosine 5'-triphosphate + 5'-Deoxyadenosine + L-Methionine + Acceptor (R09394, EC 4.1.99.22). Catalysed by GTP 3',8-cyclase: moaA (E6P07_04190).
Step 2: (8S)-3',8-Cyclo-7,8-dihydroguanosine 5'-triphosphate <=> Precursor Z. (8S)-3',8-Cyclo-7,8-dihydroguanosine 5'-triphosphate + H2O <=> Precursor Z + Diphosphate (R11372, EC 4.6.1.17). Catalysed by cyclic pyranopterin monophosphate synthase: moaC (E6P07_11080).
Step 3: Precursor Z <=> Molybdopterin. Precursor Z + 2 Thiocarboxy-[sulfur-carrier protein] <=> Molybdopterin + 2 Sulfur-carrier protein (R09395, EC 2.8.1.12). Catalysed by molybdopterin synthase catalytic subunit: moaE (E6P07_11960).
Step 4: Molybdopterin <=> Adenylated molybdopterin. ATP + Molybdopterin <=> Diphosphate + Adenylated molybdopterin (R09726, EC 2.7.7.75). Catalysed by molybdopterin adenylyltransferase: moaB (E6P07_05190).
Step 5: Adenylated molybdopterin <=> Molybdoenzyme molybdenum cofactor. Adenylated molybdopterin + Molybdate <=> Molybdoenzyme molybdenum cofactor + AMP + H2O (R09735, EC 2.10.1.1). Catalysed by molybdopterin molybdotransferase: E6P07_05175, E6P07_05185, E6P07_11755.

## Reaction sequence 29
Step 1: IMP <=> N6-(1,2-Dicarboxyethyl)-AMP. GTP + IMP + L-Aspartate <=> GDP + Orthophosphate + N6-(1,2-Dicarboxyethyl)-AMP (R01135, EC 6.3.4.4). Catalysed by adenylosuccinate synthase: E6P07_09630.
Step 2: N6-(1,2-Dicarboxyethyl)-AMP <=> AMP. N6-(1,2-Dicarboxyethyl)-AMP <=> Fumarate + AMP (R01083, EC 4.3.2.2). Catalysed by adenylosuccinate lyase: purB.
Step 3: AMP <=> ADP. ATP + AMP <=> 2 ADP (R00127, EC 2.7.4.3). Catalysed by adenylate kinase: E6P07_08150.
Step 4: ADP <=> ATP. ATP + NDP <=> ADP + Nucleoside triphosphate (R00331, EC 2.7.4.6). Catalysed by nucleoside-diphosphate kinase: E6P07_05915.

## Reaction sequence 30
Step 1: D-Ribulose 5-phosphate <=> D-Arabinose 5-phosphate. D-Arabinose 5-phosphate <=> D-Ribulose 5-phosphate (R01530, EC 5.3.1.13). Catalysed by arabinose-5-phosphate isomerase: E6P07_10700.
Step 2: D-Arabinose 5-phosphate <=> 3-Deoxy-D-manno-octulosonate 8-phosphate. 3-Deoxy-D-manno-octulosonate 8-phosphate + Orthophosphate <=> Phosphoenolpyruvate + D-Arabinose 5-phosphate + H2O (R03254, EC 2.5.1.55). Catalysed by 2-dehydro-3-deoxyphosphooctonate aldolase (KDO 8-P synthase): kdsA (E6P07_12395).
Step 3: 3-Deoxy-D-manno-octulosonate 8-phosphate <=> 3-Deoxy-D-manno-octulosonate. 3-Deoxy-D-manno-octulosonate 8-phosphate + H2O <=> 3-Deoxy-D-manno-octulosonate + Orthophosphate (R03350, EC 3.1.3.45). Catalysed by 3-deoxy-D-manno-octulosonate 8-phosphate phosphatase (KDO 8-P phosphatase): kdsC (E6P07_10705).
Step 4: 3-Deoxy-D-manno-octulosonate <=> CMP-3-deoxy-D-manno-octulosonate. CTP + 3-Deoxy-D-manno-octulosonate <=> Diphosphate + CMP-3-deoxy-D-manno-octulosonate (R03351, EC 2.7.7.38). Catalysed by 3-deoxy-manno-octulosonate cytidylyltransferase (CMP-KDO synthetase): kdsB (E6P07_06490).

## Reaction sequence 31
Step 1: Pyruvate <=> (R)-2-Methylmalate. Acetyl-CoA + Pyruvate + H2O <=> (R)-2-Methylmalate + CoA (R07399, EC 2.3.3.21). Catalysed by (R)-citramalate synthase: E6P07_09840.
Step 2: (R)-2-Methylmalate <=> 2-Methylmaleate. (R)-2-Methylmalate <=> 2-Methylmaleate + H2O (R03896, EC 4.2.1.35). Catalysed by 3-isopropylmalate/(R)-2-methylmalate dehydratase large subunit: leuC (E6P07_06665); 3-isopropylmalate/(R)-2-methylmalate dehydratase small subunit: leuD (E6P07_06660).
Step 3: 2-Methylmaleate <=> D-erythro-3-Methylmalate. 2-Methylmaleate + H2O <=> D-erythro-3-Methylmalate (R03898, EC 4.2.1.35). Catalysed by 3-isopropylmalate/(R)-2-methylmalate dehydratase large subunit: leuC; 3-isopropylmalate/(R)-2-methylmalate dehydratase small subunit: leuD.
Step 4: D-erythro-3-Methylmalate <=> 2-Oxobutanoate. 2-Oxobutanoate + CO2 + NADH + H+ <=> D-erythro-3-Methylmalate + NAD+ (R00994, EC 1.1.1.85). Catalysed by 3-isopropylmalate dehydrogenase: leuB (E6P07_06650).

## Reaction sequence 32
Step 1: Glycine + Lipoylprotein <=> [Protein]-S8-aminomethyldihydrolipoyllysine + CO2 (R03425, EC 1.4.4.2). Catalysed by glycine cleavage system P protein (glycine dehydrogenase) subunit 1: E6P07_02965; glycine cleavage system P protein (glycine dehydrogenase) subunit 2: E6P07_02960.
Step 2: [Protein]-S8-aminomethyldihydrolipoyllysine + Tetrahydrofolate <=> Dihydrolipoylprotein + 5,10-Methylenetetrahydrofolate + Ammonia (R04125, EC 2.1.2.10). Catalysed by glycine cleavage system T protein (aminomethyltransferase): gcvT (E6P07_02975).
Step 3: Dihydrolipoylprotein <=> Lipoylprotein. Dihydrolipoylprotein + NAD+ <=> Lipoylprotein + NADH + H+ (R03815, EC 1.8.1.4). Catalysed by dihydrolipoyl dehydrogenase: lpdA (E6P07_02155).
Step 4: From the substrate of step 2: Glycine + Tetrahydrofolate <=> Ammonia + 5,10-Methylenetetrahydrofolate. Glycine + Tetrahydrofolate + NAD+ <=> 5,10-Methylenetetrahydrofolate + Ammonia + CO2 + NADH + H+ (R01221, EC 1.4.1.27). Catalysed by glycine cleavage system P protein (glycine dehydrogenase) subunit 1: E6P07_02965; glycine cleavage system P protein (glycine dehydrogenase) subunit 2: E6P07_02960; dihydrolipoyl dehydrogenase: lpdA; glycine cleavage system T protein (aminomethyltransferase): gcvT; glycine cleavage system H protein: gcvH (E6P07_02970).

## Reaction sequence 33
Step 1: 3-Methyl-2-oxobutanoic acid + Acetyl-CoA <=> alpha-Isopropylmalate. alpha-Isopropylmalate + CoA <=> Acetyl-CoA + 3-Methyl-2-oxobutanoic acid + H2O (R01213, EC 2.3.3.13). Catalysed by 2-isopropylmalate synthase: E6P07_06485.
Step 2: alpha-Isopropylmalate => (2R,3S)-3-Isopropylmalate. alpha-Isopropylmalate <=> 2-Isopropylmaleate + H2O (R03968, EC 4.2.1.33). Catalysed by 3-isopropylmalate/(R)-2-methylmalate dehydratase large subunit: leuC; 3-isopropylmalate/(R)-2-methylmalate dehydratase small subunit: leuD. Then: (2R,3S)-3-Isopropylmalate <=> 2-Isopropylmaleate + H2O (R04001, EC 4.2.1.33). Catalysed by 3-isopropylmalate/(R)-2-methylmalate dehydratase large subunit: leuC; 3-isopropylmalate/(R)-2-methylmalate dehydratase small subunit: leuD.
Step 3: (2R,3S)-3-Isopropylmalate <=> 4-Methyl-2-oxopentanoate. (2R,3S)-3-Isopropylmalate + NAD+ <=> (2S)-2-Isopropyl-3-oxosuccinate + NADH + H+ (R04426, EC 1.1.1.85). Catalysed by 3-isopropylmalate dehydrogenase: leuB. Then: 4-Methyl-2-oxopentanoate + CO2 <=> (2S)-2-Isopropyl-3-oxosuccinate (R01652). Non-enzymatic.

## Reaction sequence 34 (genes listed for only part of it)
Step 1: Acetyl-CoA <=> Malonyl-CoA. ATP + Acetyl-CoA + HCO3- <=> ADP + Orthophosphate + Malonyl-CoA (R00742, EC 6.4.1.2). Catalysed by acetyl-CoA carboxylase, biotin carboxylase subunit: accC (E6P07_09115); acetyl-CoA carboxylase carboxyl transferase subunit alpha: E6P07_12310; acetyl-CoA carboxylase carboxyl transferase subunit beta: E6P07_06615; acetyl-CoA carboxylase biotin carboxyl carrier protein: E6P07_09120.
Step 2: Malonyl-CoA <=> Malonyl-[acyl-carrier protein]. Malonyl-CoA + Acyl-carrier protein <=> CoA + Malonyl-[acyl-carrier protein] (R01626, EC 2.3.1.39). Catalysed by [acyl-carrier-protein] S-malonyltransferase: fabD (E6P07_09045).
Step 3: From the substrate of step 1: Acetyl-CoA <=> Acetyl-[acyl-carrier protein]. Reaction R01624. No gene is listed for this step.
Step 4: Acetyl-[acyl-carrier protein] + Malonyl-[acyl-carrier protein] <=> Acetoacetyl-[acp]. Reaction R04355 (fabF), as in step 1 of reaction sequence 1.
- Alternative to steps 3-4: Acetyl-CoA + Malonyl-[acyl-carrier protein] <=> Acetoacetyl-[acp]. Acetyl-CoA + Malonyl-[acyl-carrier protein] <=> Acetoacetyl-[acp] + CoA + CO2 (R10707, EC 2.3.1.180). Catalysed by 3-oxoacyl-[acyl-carrier-protein] synthase III: fabH (E6P07_09050).

This pathway is Metabolic pathways - Thermochromatium tepidum.
KEGG pathway ttp01100
